A KEGG organism pathway
Organism: Candidatus Andeanibacterium colombiense (Prokaryotes > Bacteria > Alphaproteobacteria > Andeanibacterium) (part 3 of 3)
Derived from the reference map by orthology, which does not show that the pathway is active here.

Further reactions
L-Proline <=> (S)-1-Pyrroline-5-carboxylate. L-Proline + NAD+ <=> (S)-1-Pyrroline-5-carboxylate + NADH + H+ (R01248, EC 1.5.1.2). Catalysed by pyrroline-5-carboxylate reductase: proC (P0Y56_06925).
L-Proline <=> (S)-1-Pyrroline-5-carboxylate. L-Proline + NADP+ <=> (S)-1-Pyrroline-5-carboxylate + NADPH + H+ (R01251, EC 1.5.1.2). Catalysed by pyrroline-5-carboxylate reductase: proC.
L-Proline <=> (S)-1-Pyrroline-5-carboxylate. L-Proline + Quinone <=> (S)-1-Pyrroline-5-carboxylate + Hydroquinone (R01253, EC 1.5.5.2). Catalysed by RHH-type transcriptional regulator, proline utilization regulon repressor / proline dehydrogenase / delta 1-pyrroline-5-carboxylate dehydrogenase: putA (P0Y56_06050).
ATP + Glycerol <=> ADP + sn-Glycerol 3-phosphate (R00847, EC 2.7.1.30). Catalysed by glycerol kinase: glpK (P0Y56_13530).
Links 1-Acylglycerol and Glycerol. 1-Acylglycerol + H2O <=> Glycerol + Fatty acid (R01351, EC 3.1.1.23). Catalysed by acylglycerol lipase: P0Y56_05830.
Links D-Glyceraldehyde and D-Glycerate. D-Glyceraldehyde + NAD+ + H2O <=> D-Glycerate + NADH + H+ (R01752, EC 1.2.1.3). Catalysed by aldehyde dehydrogenase (NAD+): P0Y56_05795, P0Y56_13040, P0Y56_13905, P0Y56_15920, P0Y56_16330.
CDP-diacylglycerol <=> Phosphatidylserine. CDP-diacylglycerol + L-Serine <=> CMP + Phosphatidylserine (R01800, EC 2.7.8.8). Catalysed by CDP-diacylglycerol---serine O-phosphatidyltransferase: P0Y56_00140.
Phosphatidylserine <=> Phosphatidylethanolamine. Phosphatidylserine <=> Phosphatidylethanolamine + CO2 (R02055, EC 4.1.1.65). Catalysed by phosphatidylserine decarboxylase: P0Y56_00135.
Phosphatidate <=> CDP-diacylglycerol. CTP + Phosphatidate <=> Diphosphate + CDP-diacylglycerol (R01799, EC 2.7.7.41). Catalysed by phosphatidate cytidylyltransferase: P0Y56_00175.
Phosphatidate <=> 1-Acyl-sn-glycerol 3-phosphate. Phosphatidate + CoA <=> 1-Acyl-sn-glycerol 3-phosphate + Acyl-CoA (R02241, EC 2.3.1.51). Catalysed by 1-acyl-sn-glycerol-3-phosphate acyltransferase: P0Y56_08440.
ADP <=> ATP. ATP + NDP <=> ADP + Nucleoside triphosphate (R00331, EC 2.7.4.6). Catalysed by nucleoside-diphosphate kinase: ndk (P0Y56_16710).
L-Glutamate 5-semialdehyde <=> L-Glutamyl 5-phosphate. L-Glutamate 5-semialdehyde + Orthophosphate + NADP+ <=> L-Glutamyl 5-phosphate + NADPH + H+ (R03313, EC 1.2.1.41). Catalysed by glutamate-5-semialdehyde dehydrogenase: P0Y56_10855.
N-Acetyl-L-glutamate 5-semialdehyde <=> N-Acetyl-L-glutamate 5-phosphate. N-Acetyl-L-glutamate 5-semialdehyde + Orthophosphate + NADP+ <=> N-Acetyl-L-glutamate 5-phosphate + NADPH + H+ (R03443, EC 1.2.1.38). Catalysed by N-acetyl-gamma-glutamyl-phosphate reductase: argC (P0Y56_07110).
L-Ornithine <=> Putrescine. L-Ornithine <=> Putrescine + CO2 (R00670, EC 4.1.1.17). Catalysed by ornithine decarboxylase: P0Y56_00495.
sn-Glycerol 3-phosphate <=> Glycerone phosphate. sn-Glycerol 3-phosphate + NAD+ <=> Glycerone phosphate + NADH + H+ (R00842, EC 1.1.1.94). Catalysed by glycerol-3-phosphate dehydrogenase (NAD(P)+): P0Y56_05395.
sn-Glycerol 3-phosphate <=> Glycerone phosphate. sn-Glycerol 3-phosphate + NADP+ <=> Glycerone phosphate + NADPH + H+ (R00844, EC 1.1.1.94). Catalysed by glycerol-3-phosphate dehydrogenase (NAD(P)+): P0Y56_05395.
sn-Glycerol 3-phosphate <=> Glycerone phosphate. sn-Glycerol 3-phosphate + FAD <=> Glycerone phosphate + FADH2 (R00848, EC 1.1.5.3). Catalysed by glycerol-3-phosphate dehydrogenase: P0Y56_06725.
sn-Glycerol 3-phosphate <=> 1-Acyl-sn-glycerol 3-phosphate. Acyl phosphate + sn-Glycerol 3-phosphate <=> 1-Acyl-sn-glycerol 3-phosphate + Orthophosphate (R12241, EC 2.3.1.275). Catalysed by acyl phosphate:glycerol-3-phosphate acyltransferase: plsY (P0Y56_00540).
D-Ribulose 5-phosphate <=> D-Xylulose 5-phosphate (R01529, EC 5.1.3.1). Catalysed by ribulose-phosphate 3-epimerase: rpe (P0Y56_10255).
2-Polyprenyl-6-methoxyphenol <=> 2-Polyprenyl-6-methoxy-1,4-benzoquinone. 2-Polyprenyl-6-methoxyphenol + Oxygen <=> 2-Polyprenyl-6-methoxy-1,4-benzoquinone + H2O (R08773, EC 1.14.13.-). Catalysed by 2-octaprenyl-6-methoxyphenol hydroxylase: P0Y56_05370.
2-Polyprenyl-6-methoxy-1,4-benzoquinone <=> 2-Polyprenyl-3-methyl-6-methoxy-1,4-benzoquinone. 2-Polyprenyl-6-methoxy-1,4-benzoquinone + S-Adenosyl-L-methionine <=> 2-Polyprenyl-3-methyl-6-methoxy-1,4-benzoquinone + S-Adenosyl-L-homocysteine (R08774). Catalysed by demethylmenaquinone methyltransferase / 2-methoxy-6-polyprenyl-1,4-benzoquinol methylase: P0Y56_08225.
2-Polyprenyl-3-methyl-6-methoxy-1,4-benzoquinone <=> 2-Polyprenyl-3-methyl-5-hydroxy-6-methoxy-1,4-benzoquinone. 2-Polyprenyl-3-methyl-6-methoxy-1,4-benzoquinone + Reduced acceptor + Oxygen <=> 2-Polyprenyl-3-methyl-5-hydroxy-6-methoxy-1,4-benzoquinone + Acceptor + H2O (R08775, EC 1.14.13.-). Catalysed by 3-demethoxyubiquinol 3-hydroxylase: P0Y56_10895.
D-Fructose 1,6-bisphosphate <=> Glycerone phosphate + D-Glyceraldehyde 3-phosphate (R01068, EC 4.1.2.13). Catalysed by fructose-bisphosphate aldolase, class I: P0Y56_02510; fructose-bisphosphate aldolase, class II: P0Y56_05540.
D-Glyceraldehyde 3-phosphate <=> Glycerone phosphate (R01015, EC 5.3.1.1). Catalysed by triosephosphate isomerase (TIM): tpiA (P0Y56_01345).
D-Glyceraldehyde 3-phosphate <=> 3-Phospho-D-glyceroyl phosphate. D-Glyceraldehyde 3-phosphate + Orthophosphate + NAD+ <=> 3-Phospho-D-glyceroyl phosphate + NADH + H+ (R01061, EC 1.2.1.12). Catalysed by glyceraldehyde 3-phosphate dehydrogenase (phosphorylating): gap (P0Y56_02520).
D-Glyceraldehyde 3-phosphate + D-Fructose 6-phosphate <=> D-Erythrose 4-phosphate + D-Xylulose 5-phosphate. D-Fructose 6-phosphate + D-Glyceraldehyde 3-phosphate <=> D-Erythrose 4-phosphate + D-Xylulose 5-phosphate (R01067, EC 2.2.1.1). Catalysed by transketolase: tkt (P0Y56_02525).
D-Glyceraldehyde 3-phosphate + Sedoheptulose 7-phosphate <=> D-Xylulose 5-phosphate + D-Ribose 5-phosphate. Sedoheptulose 7-phosphate + D-Glyceraldehyde 3-phosphate <=> D-Ribose 5-phosphate + D-Xylulose 5-phosphate (R01641, EC 2.2.1.1). Catalysed by transketolase: tkt.
D-Ribose 5-phosphate <=> 5-Phospho-alpha-D-ribose 1-diphosphate. ATP + D-Ribose 5-phosphate <=> AMP + 5-Phospho-alpha-D-ribose 1-diphosphate (R01049, EC 2.7.6.1). Catalysed by ribose-phosphate pyrophosphokinase: P0Y56_11515.
D-Ribose 5-phosphate <=> D-Ribulose 5-phosphate (R01056, EC 5.3.1.6). Catalysed by ribose 5-phosphate isomerase B: rpiB (P0Y56_02165).
D-Glyceraldehyde 3-phosphate + Sedoheptulose 7-phosphate <=> D-Erythrose 4-phosphate + D-Fructose 6-phosphate. Sedoheptulose 7-phosphate + D-Glyceraldehyde 3-phosphate <=> D-Erythrose 4-phosphate + D-Fructose 6-phosphate (R08575, EC 2.2.1.2). Catalysed by transaldolase: P0Y56_05430.
D-Fructose 6-phosphate <=> D-Fructose 1,6-bisphosphate. D-Fructose 1,6-bisphosphate + H2O <=> D-Fructose 6-phosphate + Orthophosphate (R00762, EC 3.1.3.11). Catalysed by fructose-1,6-bisphosphatase II / sedoheptulose-1,7-bisphosphatase: glpX (P0Y56_11520).
2-Oxoadipate <=> Glutaryl-CoA. 2-Oxoadipate + CoA + NAD+ <=> Glutaryl-CoA + CO2 + NADH + H+ (R01933, EC 1.2.1.-). Catalysed by dihydrolipoyl dehydrogenase: lpdA; 2-oxoglutarate dehydrogenase E2 component (dihydrolipoamide succinyltransferase): odhB.
Glutaryl-CoA <=> Crotonoyl-CoA. Glutaryl-CoA + Electron-transferring flavoprotein <=> Crotonoyl-CoA + Reduced electron-transferring flavoprotein + CO2 (R02488, EC 1.3.8.6). Catalysed by glutaryl-CoA dehydrogenase: P0Y56_05410.
Indole <=> L-Tryptophan. L-Serine + Indole <=> L-Tryptophan + H2O (R00674, EC 4.2.1.20). Catalysed by tryptophan synthase alpha chain: trpA; tryptophan synthase beta chain: trpB.
Shikimate <=> 3-Dehydroshikimate. Shikimate + PQQ <=> 3-Dehydroshikimate + PQQH2 (R02415, EC 1.1.5.8). Catalysed by quinate dehydrogenase (quinone): P0Y56_07660, P0Y56_07685, P0Y56_15125.
Urea <=> Urea-1-carboxylate. ATP + Urea + HCO3- <=> ADP + Orthophosphate + Urea-1-carboxylate (R00774, EC 6.3.4.6). Catalysed by urea/guanidine carboxylase: uca (P0Y56_16350).
Urea-1-carboxylate <=> CO2. Urea-1-carboxylate + H2O <=> 2 CO2 + 2 Ammonia (R00005, EC 3.5.1.54). Catalysed by allophanate hydrolase: atzF (P0Y56_16345).
Agmatine <=> N-Carbamoylputrescine. Agmatine + H2O <=> N-Carbamoylputrescine + Ammonia (R01416, EC 3.5.3.12). Catalysed by agmatine deiminase: P0Y56_09920.
Agmatine <=> N1-[(S)-3-amino-3-carboxypropyl]agmatine. N1-[(S)-3-amino-3-carboxypropyl]agmatine + NADP+ + H2O <=> Agmatine + L-Aspartate 4-semialdehyde + NADPH + H+ (R13291, EC 1.5.1.55). Catalysed by carboxyaminopropylagmatine dehydrogenase: P0Y56_00475.
N1-[(S)-3-amino-3-carboxypropyl]agmatine <=> N1-(3-Aminopropyl)agmatine. N1-[(S)-3-amino-3-carboxypropyl]agmatine <=> N1-(3-Aminopropyl)agmatine + CO2 (R13284, EC 4.1.1.127). Catalysed by carboxyaminopropylagmatine decarboxylase: P0Y56_00485.
Propanoyl-CoA <=> (S)-Methylmalonyl-CoA. ATP + Propanoyl-CoA + HCO3- <=> ADP + Orthophosphate + (S)-Methylmalonyl-CoA (R01859, EC 6.4.1.3). Catalysed by propionyl-CoA carboxylase alpha subunit: P0Y56_06775; propionyl-CoA carboxylase beta subunit: P0Y56_00610.
Prephenate <=> 3-(4-Hydroxyphenyl)pyruvate. Prephenate + NAD+ <=> 3-(4-Hydroxyphenyl)pyruvate + CO2 + NADH + H+ (R01728, EC 1.3.1.12). Catalysed by cyclohexadieny/prephenate dehydrogenase: P0Y56_08435.
Isocitrate <=> Oxalosuccinate. Isocitrate + NADP+ <=> Oxalosuccinate + NADPH + H+ (R01899, EC 1.1.1.42). Catalysed by isocitrate dehydrogenase: P0Y56_03325.
Oxalosuccinate <=> 2-Oxoglutarate. Oxalosuccinate <=> 2-Oxoglutarate + CO2 (R00268, EC 1.1.1.42). Catalysed by isocitrate dehydrogenase: P0Y56_03325.
(S)-Malate <=> Fumarate. (S)-Malate <=> Fumarate + H2O (R01082, EC 4.2.1.2). Catalysed by fumarate hydratase, class I: P0Y56_10540; fumarate hydratase, class II: fumC (P0Y56_09855).
alpha-D-Glucose 6-phosphate <=> beta-D-Glucose 6-phosphate (R02739, EC 5.3.1.9). Catalysed by glucose-6-phosphate isomerase: pgi (P0Y56_00590).
beta-D-Glucose 6-phosphate <=> D-Glucono-1,5-lactone 6-phosphate. beta-D-Glucose 6-phosphate + NADP+ <=> D-Glucono-1,5-lactone 6-phosphate + NADPH + H+ (R02736, EC 1.1.1.363, 1.1.1.49). Catalysed by glucose-6-phosphate 1-dehydrogenase: zwf (P0Y56_13595).
D-Glucono-1,5-lactone 6-phosphate <=> 6-Phospho-D-gluconate. D-Glucono-1,5-lactone 6-phosphate + H2O <=> 6-Phospho-D-gluconate (R02035, EC 3.1.1.31). Catalysed by 6-phosphogluconolactonase: P0Y56_06745.
beta-D-Glucose 6-phosphate <=> D-Glucono-1,5-lactone 6-phosphate. beta-D-Glucose 6-phosphate + NAD+ <=> D-Glucono-1,5-lactone 6-phosphate + NADH + H+ (R10907, EC 1.1.1.363). Catalysed by glucose-6-phosphate 1-dehydrogenase: zwf.
alpha-D-Glucose 6-phosphate <=> beta-D-Fructose 6-phosphate (R02740, EC 5.3.1.9). Catalysed by glucose-6-phosphate isomerase: pgi.
alpha-D-Glucose 6-phosphate <=> D-Fructose 6-phosphate (R13199, EC 5.3.1.9). Catalysed by glucose-6-phosphate isomerase: pgi.
D-Glucose 6-phosphate <=> D-Glucose. ATP + D-Glucose <=> ADP + D-Glucose 6-phosphate (R00299, EC 2.7.1.2). Catalysed by glucokinase: glk (P0Y56_13585).
D-Glucono-1,5-lactone <=> D-Gluconic acid. D-Glucono-1,5-lactone + H2O <=> D-Gluconic acid (R01519, EC 3.1.1.17). Catalysed by gluconolactonase: P0Y56_04750, P0Y56_15100, P0Y56_15110.
D-Glucose <=> D-Glucono-1,5-lactone. D-Glucose + Ubiquinone <=> D-Glucono-1,5-lactone + Ubiquinol (R06620, EC 1.1.5.2). Catalysed by quinoprotein glucose dehydrogenase: P0Y56_07645, P0Y56_16490.
D-Glucose 6-phosphate <=> D-Fructose 6-phosphate (R00771, EC 5.3.1.9). Catalysed by glucose-6-phosphate isomerase: pgi.
D-Glucose 6-phosphate <=> 1D-myo-Inositol 3-phosphate (R07324, EC 5.5.1.4). Catalysed by myo-inositol-1-phosphate synthase: P0Y56_05705.
1D-myo-Inositol 3-phosphate <=> myo-Inositol. 1D-myo-Inositol 3-phosphate + H2O <=> myo-Inositol + Orthophosphate (R01187, EC 3.1.3.25). Catalysed by myo-inositol-1(or 4)-monophosphatase: P0Y56_02465, P0Y56_11010.
L-Homoserine <=> O-Succinyl-L-homoserine. Succinyl-CoA + L-Homoserine <=> CoA + O-Succinyl-L-homoserine (R01777, EC 2.3.1.46). Catalysed by homoserine O-acetyltransferase/O-succinyltransferase: P0Y56_08425.
Succinate <=> Succinyl-CoA. ATP + Succinate + CoA <=> ADP + Orthophosphate + Succinyl-CoA (R00405, EC 6.2.1.5). Catalysed by succinyl-CoA synthetase alpha subunit: sucD (P0Y56_03630); succinyl-CoA synthetase beta subunit: sucC (P0Y56_11005).
Succinate <=> Fumarate. Quinone + Succinate <=> Hydroquinone + Fumarate (R02164, EC 1.3.5.1). Catalysed by succinate dehydrogenase flavoprotein subunit: sdhA (P0Y56_02705); succinate dehydrogenase iron-sulfur subunit: P0Y56_01050; succinate dehydrogenase cytochrome b subunit: sdhC (P0Y56_02715); succinate dehydrogenase membrane anchor subunit: sdhD (P0Y56_02710).
L-Threonine <=> Glycine. L-Threonine <=> Glycine + Acetaldehyde (R00751, EC 4.1.2.48). Catalysed by threonine aldolase: P0Y56_11085.
L-Threonine <=> 2-Oxobutanoate. L-Threonine <=> 2-Oxobutanoate + Ammonia (R00996, EC 4.3.1.19). Catalysed by threonine dehydratase: P0Y56_00470, P0Y56_07150, P0Y56_15000.
Links Echinenone and 3'-Hydroxyechinenone. Echinenone + 2 Reduced ferredoxin + H+ + Oxygen <=> 3'-Hydroxyechinenone + 2 Oxidized ferredoxin + H2O (R07561, EC 1.14.15.24). Catalysed by beta-carotene 3-hydroxylase: P0Y56_14355.
Links 3'-Hydroxyechinenone and Adonixanthin. 3'-Hydroxyechinenone + 2 Reduced ferredoxin + H+ + Oxygen <=> Adonixanthin + 2 Oxidized ferredoxin + H2O (R07569, EC 1.14.15.24). Catalysed by beta-carotene 3-hydroxylase: P0Y56_14355.
Echinenone <=> 3-Hydroxyechinenone. Echinenone + 2 Reduced ferredoxin + H+ + Oxygen <=> 3-Hydroxyechinenone + 2 Oxidized ferredoxin + H2O (R07562, EC 1.14.15.24). Catalysed by beta-carotene 3-hydroxylase: P0Y56_14355.
3-Hydroxyechinenone <=> Adonixanthin. 3-Hydroxyechinenone + 2 Reduced ferredoxin + H+ + Oxygen <=> Adonixanthin + 2 Oxidized ferredoxin + H2O (R07570, EC 1.14.15.24). Catalysed by beta-carotene 3-hydroxylase: P0Y56_14355.
Penicillin <=> Penicilloic acid. Penicillin + H2O <=> Penicilloic acid (R06363, EC 3.5.2.6). Catalysed by beta-lactamase class A: bla (P0Y56_11745).
Fe-coproporphyrin III <=> Coproporphyrin III. Fe-coproporphyrin III + 2 H+ <=> Coproporphyrin III + Fe2+ (R11329, EC 4.99.1.9). Catalysed by protoporphyrin/coproporphyrin ferrochelatase: hemH.
Aminofructose 6-phosphate <=> Iminoerythrose 4-phosphate. Aminofructose 6-phosphate + D-Ribose 5-phosphate <=> Iminoerythrose 4-phosphate + Sedoheptulose 7-phosphate (R06590, EC 2.2.1.1). Catalysed by transketolase: tkt.
AMP <=> ADP. ATP + AMP <=> 2 ADP (R00127, EC 2.7.4.3). Catalysed by adenylate kinase: P0Y56_03740.
IMP <=> 1-(5'-Phosphoribosyl)-5-formamido-4-imidazolecarboxamide. IMP + H2O <=> 1-(5'-Phosphoribosyl)-5-formamido-4-imidazolecarboxamide (R01127, EC 3.5.4.10). Catalysed by phosphoribosylaminoimidazolecarboxamide formyltransferase / IMP cyclohydrolase: purH (P0Y56_10245).
IMP <=> Xanthosine 5'-phosphate. IMP + NAD+ + H2O <=> Xanthosine 5'-phosphate + NADH + H+ (R01130, EC 1.1.1.205). Catalysed by IMP dehydrogenase: guaB (P0Y56_02635).
Xanthosine 5'-phosphate <=> Xanthosine. Xanthosine 5'-phosphate + H2O <=> Xanthosine + Orthophosphate (R02719, EC 3.1.3.5). Catalysed by 5'-nucleotidase: P0Y56_09310; 5'/3'-nucleotidase: surE (P0Y56_13655).
L-Asparagine <=> L-Aspartate. L-Asparagine + H2O <=> L-Aspartate + Ammonia (R00485, EC 3.5.1.1). Catalysed by L-asparaginase: P0Y56_16635; L-asparaginase / beta-aspartyl-peptidase: P0Y56_05820, P0Y56_15420.
Sulfate <=> Adenylyl sulfate. ATP + Sulfate <=> Diphosphate + Adenylyl sulfate (R00529, EC 2.7.7.4). Catalysed by bifunctional enzyme CysN/CysC: cysN (P0Y56_06815); sulfate adenylyltransferase subunit 2: cysD (P0Y56_06810).
Ethanol <=> Acetaldehyde. Ethanol + NAD+ <=> Acetaldehyde + NADH + H+ (R00754, EC 1.1.1.1). Catalysed by S-(hydroxymethyl)glutathione dehydrogenase / alcohol dehydrogenase: P0Y56_08365.
5-Phosphoribosylamine <=> 5-Phospho-alpha-D-ribose 1-diphosphate. 5-Phosphoribosylamine + Diphosphate + L-Glutamate <=> L-Glutamine + 5-Phospho-alpha-D-ribose 1-diphosphate + H2O (R01072, EC 2.4.2.14). Catalysed by amidophosphoribosyltransferase: purF (P0Y56_02570).
L-Leucine <=> 4-Methyl-2-oxopentanoate. L-Leucine + H2O + NAD+ <=> 4-Methyl-2-oxopentanoate + Ammonia + NADH + H+ (R01088, EC 1.4.1.9). Catalysed by leucine dehydrogenase: P0Y56_08795.
L-Leucine <=> 4-Methyl-2-oxopentanoate. L-Leucine + 2-Oxoglutarate <=> 4-Methyl-2-oxopentanoate + L-Glutamate (R01090, EC 2.6.1.42). Catalysed by branched-chain amino acid aminotransferase: P0Y56_04015.
Butanoyl-CoA <=> Crotonoyl-CoA. Butanoyl-CoA + FAD <=> FADH2 + Crotonoyl-CoA (R01175, EC 1.3.8.7). Catalysed by acyl-CoA dehydrogenase: P0Y56_14810.
beta-D-Glucose <=> beta-D-Glucose 6-phosphate. ATP + beta-D-Glucose <=> ADP + beta-D-Glucose 6-phosphate (R01600, EC 2.7.1.2). Catalysed by glucokinase: glk.
Apo-[acyl-carrier protein] <=> Acyl-carrier protein. CoA + Apo-[acyl-carrier protein] <=> Adenosine 3',5'-bisphosphate + Acyl-carrier protein (R01625, EC 2.7.8.7). Catalysed by holo-[acyl-carrier protein] synthase: acpS (P0Y56_04530), acpS (P0Y56_09375).
alpha-D-Glucose <=> alpha-D-Glucose 6-phosphate. ATP + alpha-D-Glucose <=> ADP + alpha-D-Glucose 6-phosphate (R01786, EC 2.7.1.2). Catalysed by glucokinase: glk.
N-Acetylornithine <=> N-Acetyl-L-glutamate 5-semialdehyde. N-Acetylornithine + 2-Oxoglutarate <=> N-Acetyl-L-glutamate 5-semialdehyde + L-Glutamate (R02283, EC 2.6.1.11). Catalysed by acetylornithine/N-succinyldiaminopimelate aminotransferase: P0Y56_11400.
Prunasin <=> Mandelonitrile. Prunasin + H2O <=> Mandelonitrile + D-Glucose (R02558, EC 3.2.1.21). Catalysed by beta-glucosidase: P0Y56_02315, P0Y56_05905, P0Y56_13425.
Prunasin <=> Amygdalin. Prunasin + D-Glucose <=> Amygdalin + H2O (R02985, EC 3.2.1.21). Catalysed by beta-glucosidase: P0Y56_02315, P0Y56_05905, P0Y56_13425.
(S)-3-Hydroxybutanoyl-CoA <=> Crotonoyl-CoA. (S)-3-Hydroxybutanoyl-CoA <=> Crotonoyl-CoA + H2O (R03026, EC 4.2.1.17). Catalysed by enoyl-CoA hydratase: P0Y56_06805.
(S)-2-Methylbutanoyl-CoA <=> 2-Methylbut-2-enoyl-CoA. (S)-2-Methylbutanoyl-CoA + Acceptor <=> 2-Methylbut-2-enoyl-CoA + Reduced acceptor (R03172, EC 1.3.8.7). Catalysed by acyl-CoA dehydrogenase: P0Y56_14810.
5-Phosphoribosylamine <=> 5'-Phosphoribosylglycinamide. ATP + 5-Phosphoribosylamine + Glycine <=> ADP + Orthophosphate + 5'-Phosphoribosylglycinamide (R04144, EC 6.3.4.13). Catalysed by phosphoribosylamine---glycine ligase: purD (P0Y56_10390).
5'-Phosphoribosylglycinamide <=> 5'-Phosphoribosyl-N-formylglycinamide. 10-Formyltetrahydrofolate + 5'-Phosphoribosylglycinamide <=> Tetrahydrofolate + 5'-Phosphoribosyl-N-formylglycinamide (R04325, EC 2.1.2.2). Catalysed by phosphoribosylglycinamide formyltransferase 1: P0Y56_16730.
5'-Phosphoribosyl-N-formylglycinamide <=> 2-(Formamido)-N1-(5'-phosphoribosyl)acetamidine. ATP + 5'-Phosphoribosyl-N-formylglycinamide + L-Glutamine + H2O <=> ADP + Orthophosphate + 2-(Formamido)-N1-(5'-phosphoribosyl)acetamidine + L-Glutamate (R04463, EC 6.3.5.3). Catalysed by phosphoribosylformylglycinamidine synthase subunit PurS: purS (P0Y56_16825); phosphoribosylformylglycinamidine synthase subunit PurQ / glutaminase: purQ; phosphoribosylformylglycinamidine synthase subunit PurL: purL (P0Y56_02250).
2-(Formamido)-N1-(5'-phosphoribosyl)acetamidine <=> Aminoimidazole ribotide. ATP + 2-(Formamido)-N1-(5'-phosphoribosyl)acetamidine <=> ADP + Orthophosphate + Aminoimidazole ribotide (R04208, EC 6.3.3.1). Catalysed by phosphoribosylformylglycinamidine cyclo-ligase: purM (P0Y56_16735).
Aminoimidazole ribotide <=> 5-Carboxyamino-1-(5-phospho-D-ribosyl)imidazole. ATP + Aminoimidazole ribotide + HCO3- <=> ADP + Orthophosphate + 5-Carboxyamino-1-(5-phospho-D-ribosyl)imidazole (R07404, EC 6.3.4.18). Catalysed by 5-(carboxyamino)imidazole ribonucleotide synthase: P0Y56_11055.
5-Carboxyamino-1-(5-phospho-D-ribosyl)imidazole <=> 1-(5-Phospho-D-ribosyl)-5-amino-4-imidazolecarboxylate (R07405, EC 5.4.99.18). Catalysed by 5-(carboxyamino)imidazole ribonucleotide mutase: purE (P0Y56_11060).
1-(5-Phospho-D-ribosyl)-5-amino-4-imidazolecarboxylate <=> 1-(5'-Phosphoribosyl)-5-amino-4-(N-succinocarboxamide)-imidazole. ATP + 1-(5-Phospho-D-ribosyl)-5-amino-4-imidazolecarboxylate + L-Aspartate <=> ADP + Orthophosphate + 1-(5'-Phosphoribosyl)-5-amino-4-(N-succinocarboxamide)-imidazole (R04591, EC 6.3.2.6). Catalysed by phosphoribosylaminoimidazole-succinocarboxamide synthase: P0Y56_16835.
1-(5'-Phosphoribosyl)-5-amino-4-(N-succinocarboxamide)-imidazole <=> 1-(5'-Phosphoribosyl)-5-amino-4-imidazolecarboxamide. 1-(5'-Phosphoribosyl)-5-amino-4-(N-succinocarboxamide)-imidazole <=> Fumarate + 1-(5'-Phosphoribosyl)-5-amino-4-imidazolecarboxamide (R04559, EC 4.3.2.2). Catalysed by adenylosuccinate lyase: purB (P0Y56_03205).
1-(5'-Phosphoribosyl)-5-amino-4-imidazolecarboxamide <=> 1-(5'-Phosphoribosyl)-5-formamido-4-imidazolecarboxamide. 10-Formyltetrahydrofolate + 1-(5'-Phosphoribosyl)-5-amino-4-imidazolecarboxamide <=> Tetrahydrofolate + 1-(5'-Phosphoribosyl)-5-formamido-4-imidazolecarboxamide (R04560, EC 2.1.2.3). Catalysed by phosphoribosylaminoimidazolecarboxamide formyltransferase / IMP cyclohydrolase: purH.
(2S,3S)-3-Hydroxy-2-methylbutanoyl-CoA <=> 2-Methylbut-2-enoyl-CoA. (2S,3S)-3-Hydroxy-2-methylbutanoyl-CoA <=> 2-Methylbut-2-enoyl-CoA + H2O (R04204, EC 4.2.1.17). Catalysed by enoyl-CoA hydratase: P0Y56_06805.
2-Octaprenyl-6-methoxy-1,4-benzoquinone <=> 2-Octaprenyl-3-methyl-6-methoxy-1,4-benzoquinone. 2-Octaprenyl-6-methoxy-1,4-benzoquinone + S-Adenosyl-L-methionine <=> 2-Octaprenyl-3-methyl-6-methoxy-1,4-benzoquinone + S-Adenosyl-L-homocysteine (R04990). Catalysed by demethylmenaquinone methyltransferase / 2-methoxy-6-polyprenyl-1,4-benzoquinol methylase: P0Y56_08225.
2-Octaprenyl-3-methyl-5-hydroxy-6-methoxy-1,4-benzoquinone <=> Ubiquinone-8. 2-Octaprenyl-3-methyl-5-hydroxy-6-methoxy-1,4-benzoquinone + S-Adenosyl-L-methionine <=> Ubiquinone-8 + S-Adenosyl-L-homocysteine (R05614, EC 2.1.1.64). Catalysed by 2-polyprenyl-6-hydroxyphenyl methylase / 3-demethylubiquinone-9 3-methyltransferase: ubiG.
UDP-glucose <=> D-Glucose 1-phosphate. UTP + D-Glucose 1-phosphate <=> Diphosphate + UDP-glucose (R00289, EC 2.7.7.9). Catalysed by UTP--glucose-1-phosphate uridylyltransferase: P0Y56_09885.
D-Fructose <=> D-Fructose 6-phosphate. ATP + D-Fructose <=> ADP + D-Fructose 6-phosphate (R00760, EC 2.7.1.4). Catalysed by fructokinase: P0Y56_14990.
UDP-glucose <=> alpha,alpha'-Trehalose 6-phosphate. UDP-glucose + alpha-D-Glucose 6-phosphate <=> UDP + alpha,alpha'-Trehalose 6-phosphate (R02737, EC 2.4.1.15). Catalysed by trehalose 6-phosphate synthase: P0Y56_00440.
alpha,alpha'-Trehalose 6-phosphate <=> alpha,alpha-Trehalose. alpha,alpha'-Trehalose 6-phosphate + H2O <=> alpha,alpha-Trehalose + Orthophosphate (R02778, EC 3.1.3.12). Catalysed by trehalose 6-phosphate phosphatase: otsB (P0Y56_00430).
Prephytoene diphosphate <=> all-trans-Phytoene + Diphosphate (R07270, EC 2.5.1.32). Catalysed by 15-cis-phytoene synthase: P0Y56_06715.
Enzyme N6-(dihydrolipoyl)lysine + NAD+ <=> Enzyme N6-(lipoyl)lysine + NADH + H+ (R07618, EC 1.8.1.4). Catalysed by dihydrolipoyl dehydrogenase: lpdA.

Other genes on the map
ppdK (P0Y56_01910): pyruvate, phosphate dikinase [K01006; EC 2.7.9.1]
plsX (P0Y56_04620): phosphate acyltransferase PlsX [K03621; EC 2.3.1.274]
aguB (P0Y56_12500): N-carbamoylputrescine amidase [K12251; EC 3.5.1.53]

Name of this pathway: Biosynthesis of secondary metabolites - Candidatus Andeanibacterium colombiense
KEGG pathway acob01110

Modules complete in this genome
Valine/isoleucine biosynthesis, pyruvate => valine / 2-oxobutanoate => isoleucine (M00019)
Cysteine biosynthesis, serine => cysteine (M00021)
Shikimate pathway, phosphoenolpyruvate + erythrose-4P => chorismate (M00022)
Tryptophan biosynthesis, chorismate => tryptophan (M00023)
Phenylalanine biosynthesis, chorismate => phenylpyruvate => phenylalanine (M00024)
Histidine biosynthesis, PRPP => histidine (M00026)
Tyrosine biosynthesis, chorismate => arogenate => tyrosine (M00040)
Threonine biosynthesis, aspartate => homoserine => threonine (M00018)
Lycopene biosynthesis, geranylgeranyl-PP => lycopene (M00097)
Leucine biosynthesis, 2-oxoisovalerate => 2-oxoisocaproate (M00432)
Zeaxanthin biosynthesis, lycopene => beta-carotene => zeaxanthin (M01045)

Related pathways
Glycolysis / Gluconeogenesis; Citrate cycle (TCA cycle); Pentose phosphate pathway; Ascorbate and aldarate metabolism; Ubiquinone and other terpenoid-quinone biosynthesis; Arginine biosynthesis; Purine metabolism; Alanine, aspartate and glutamate metabolism; Glycine, serine and threonine metabolism; Monobactam biosynthesis; Cysteine and methionine metabolism; Valine, leucine and isoleucine degradation; Valine, leucine and isoleucine biosynthesis; Lysine biosynthesis; Carbapenem biosynthesis; Histidine metabolism; Tryptophan metabolism; Phenylalanine, tyrosine and tryptophan biosynthesis; Novobiocin biosynthesis; Cyanoamino acid metabolism; Starch and sucrose metabolism; Streptomycin biosynthesis; Glycerophospholipid metabolism; Glyoxylate and dicarboxylate metabolism; Butanoate metabolism; Riboflavin metabolism; Pantothenate and CoA biosynthesis; Porphyrin metabolism; Terpenoid backbone biosynthesis; Carotenoid biosynthesis; Biosynthesis of various alkaloids; Biosynthesis of various plant secondary metabolites
